One subsystem of bin.107 (ParkinsonLab/Chicken_microbiome), a genome-scale metabolic model of an organism or community that the file does not name: 3 reactions and 3 genes.
The model file names no subsystems; reactions are grouped by the subsystem or pathway that their identifiers have in BiGG, VMH, KEGG or MetaCyc, so a group may be only a fragment of its pathway.

1. L-Aspartate:tRNA(Asp) ligase (AMP-forming), EC 6.1.1.23
   ATP + L-Aspartate + tRNA(Asp) <-> H+ + AMP + PPi + L-Aspartyl-tRNA(Asp)  (cytosol)
   Genes: k141_520772_2394_3671

2. L-Aspartate:tRNAAsn ligase (AMP-forming), EC 6.1.1.23
   ATP + L-Aspartate + tRNA(Asn) -> H+ + AMP + PPi + Asp-tRNA(Asn)  (cytosol)
   Genes: k141_520772_2394_3671

3. asparaginyl-tRNA synthase (glutamine-hydrolysing), EC 6.3.5.6
   2 H2O + ATP + Asp-tRNA(Asn) + L-Glutamine -> ADP + Phosphate + 2 H+ + tRNA(Asn) + L-Glutamate + L-Asparagine  (cytosol)
   Genes: k141_227334_2_1174 and k141_520772_3992_5410

Subsystem: L-asparagine biosynthesis III (tRNA-dependent)